Pathway: Biosynthesis of cofactors - Brachybacterium sp. P6-10-X1
KEGG pathway brx01240
Organism: Brachybacterium sp. P6-10-X1 (Prokaryotes > Bacteria > Actinomycetota > Brachybacterium)
Genes are placed on KEGG's reference pathway by orthology. The organism may not use every step.
Only part of this genome's gene assignments is listed here.
Class: Pathway map

## Menaquinone biosynthesis, chorismate (+ polyprenyl-PP) => menaquinol (module M00116, partly present)
(1) Chorismate <=> Isochorismate (R01717, EC 5.4.4.2). Catalysed by menaquinone-specific isochorismate synthase: BH708_08590.
(2) Isochorismate => 2-Succinyl-5-enolpyruvyl-6-hydroxy-3-cyclohexene-1-carboxylate. Isochorismate + 2-Oxoglutarate <=> 2-Succinyl-5-enolpyruvyl-6-hydroxy-3-cyclohexene-1-carboxylate + CO2 (R08165, EC 2.2.1.9). Catalysed by 2-succinyl-5-enolpyruvyl-6-hydroxy-3-cyclohexene-1-carboxylate synthase: BH708_08600.
(3) 2-Succinyl-5-enolpyruvyl-6-hydroxy-3-cyclohexene-1-carboxylate => (1R,6R)-6-Hydroxy-2-succinylcyclohexa-2,4-diene-1-carboxylate. Reaction R08166.
(4) (1R,6R)-6-Hydroxy-2-succinylcyclohexa-2,4-diene-1-carboxylate => 2-Succinylbenzoate. 2-Succinylbenzoate + H2O <=> (1R,6R)-6-Hydroxy-2-succinylcyclohexa-2,4-diene-1-carboxylate (R04031, EC 4.2.1.113). Catalysed by o-succinylbenzoate synthase: BH708_08605.
(5) 2-Succinylbenzoate => 2-Succinylbenzoyl-CoA. ATP + 2-Succinylbenzoate + CoA <=> AMP + Diphosphate + 2-Succinylbenzoyl-CoA (R04030, EC 6.2.1.26). Catalysed by o-succinylbenzoate---CoA ligase: BH708_08615.
(6) 2-Succinylbenzoyl-CoA => 1,4-Dihydroxy-2-naphthoyl-CoA. 2-Succinylbenzoyl-CoA <=> 1,4-Dihydroxy-2-naphthoyl-CoA + H2O (R07263, EC 4.1.3.36). Catalysed by naphthoate synthase: BH708_08610.
(7) 1,4-Dihydroxy-2-naphthoyl-CoA => 1,4-Dihydroxy-2-naphthoate. Reaction R07262.
(8) 1,4-Dihydroxy-2-naphthoate + all-trans-Polyprenyl diphosphate => Demethylmenaquinol. all-trans-Polyprenyl diphosphate + 1,4-Dihydroxy-2-naphthoate <=> Demethylmenaquinol + Diphosphate + CO2 (R10757, EC 2.5.1.74). Catalysed by 1,4-dihydroxy-2-naphthoate polyprenyltransferase: BH708_08620.
(9) Demethylmenaquinol => Menaquinol. Demethylmenaquinol + S-Adenosyl-L-methionine <=> Menaquinol + S-Adenosyl-L-homocysteine (R09736, EC 2.1.1.163). Catalysed by demethylmenaquinone methyltransferase / 2-methoxy-6-polyprenyl-1,4-benzoquinol methylase: BH708_01210.

## Further reactions
  Uroporphyrinogen III => Precorrin 2. 2 S-Adenosyl-L-methionine + Uroporphyrinogen III <=> 2 S-Adenosyl-L-homocysteine + Precorrin 2 (R03194, EC 2.1.1.107). Catalysed by uroporphyrin-III C-methyltransferase: BH708_04895.
  L-Glutamate => L-Glutamyl-tRNA(Glu). tRNA(Glu) + L-Glutamate + ATP <=> L-Glutamyl-tRNA(Glu) + Diphosphate + AMP (R05578, EC 6.1.1.17). Catalysed by glutamyl-tRNA synthetase: BH708_05275, BH708_14405.
  3-Ketoglutaryl-[acp] methyl ester => 3-Hydroxyglutaryl-[acp] methyl ester. 3-Ketoglutaryl-[acp] methyl ester + NADPH + H+ <=> 3-Hydroxyglutaryl-[acp] methyl ester + NADP+ (R10116, EC 1.1.1.100). Catalysed by 3-oxoacyl-[acyl-carrier protein] reductase: BH708_16575.
  3-Ketopimeloyl-[acp] methyl ester => 3-Hydroxypimeloyl-[acp] methyl ester. 3-Ketopimeloyl-[acp] methyl ester + NADPH + H+ <=> 3-Hydroxypimeloyl-[acp] methyl ester + NADP+ (R10120, EC 1.1.1.100). Catalysed by 3-oxoacyl-[acyl-carrier protein] reductase: BH708_16575.
  Riboflavin => FMN. ATP + Riboflavin <=> ADP + FMN (R00549, EC 2.7.1.26). Catalysed by riboflavin kinase / FMN adenylyltransferase: BH708_18935.
  FMN => FAD. ATP + FMN <=> Diphosphate + FAD (R00161, EC 2.7.7.2). Catalysed by riboflavin kinase / FMN adenylyltransferase: BH708_18935.
  2-Methoxy-6-all-trans-polyprenyl-1,4-benzoquinol => 5-Methoxy-2-methyl-3-(all-trans-polyprenyl)benzene-1,4-diol. S-Adenosyl-L-methionine + 2-Methoxy-6-all-trans-polyprenyl-1,4-benzoquinol <=> S-Adenosyl-L-homocysteine + 5-Methoxy-2-methyl-3-(all-trans-polyprenyl)benzene-1,4-diol (R09737, EC 2.1.1.201). Catalysed by demethylmenaquinone methyltransferase / 2-methoxy-6-polyprenyl-1,4-benzoquinol methylase: BH708_01210.
  Nicotinate D-ribonucleotide => Deamino-NAD+. ATP + Nicotinate D-ribonucleotide <=> Diphosphate + Deamino-NAD+ (R03005, EC 2.7.7.18). Catalysed by nicotinate-nucleotide adenylyltransferase: BH708_05020.
  7,8-Dihydroneopterin => 6-(Hydroxymethyl)-7,8-dihydropterin. 7,8-Dihydroneopterin <=> Glycolaldehyde + 6-(Hydroxymethyl)-7,8-dihydropterin (R03504, EC 4.1.2.25). Catalysed by dihydroneopterin aldolase / 2-amino-4-hydroxy-6-hydroxymethyldihydropteridine diphosphokinase: BH708_00855.
  Dihydropteroate => Dihydrofolate. ATP + Dihydropteroate + L-Glutamate <=> ADP + Orthophosphate + Dihydrofolate (R02237, EC 6.3.2.12, 6.3.2.17). Catalysed by dihydrofolate synthase / folylpolyglutamate synthase: BH708_18705.
  D-Glucose 1-phosphate => UDP-glucose. UTP + D-Glucose 1-phosphate <=> Diphosphate + UDP-glucose (R00289, EC 2.7.7.9). Catalysed by UTP--glucose-1-phosphate uridylyltransferase: BH708_04390.
  L-Gulonate => L-Gulono-1,4-lactone. L-Gulono-1,4-lactone + H2O <=> L-Gulonate (R02933, EC 3.1.1.17). Catalysed by gluconolactonase: BH708_04865.
  2-Oxo-3-hydroxy-4-phosphobutanoate <=> O-Phospho-4-hydroxy-L-threonine. O-Phospho-4-hydroxy-L-threonine + 2-Oxoglutarate <=> 2-Oxo-3-hydroxy-4-phosphobutanoate + L-Glutamate (R05085, EC 2.6.1.52). Catalysed by phosphoserine aminotransferase: BH708_01205.
  D-4'-Phosphopantothenate => (R)-4'-Phosphopantothenoyl-L-cysteine. CTP + D-4'-Phosphopantothenate + L-Cysteine <=> CMP + Diphosphate + (R)-4'-Phosphopantothenoyl-L-cysteine (R04231, EC 6.3.2.5). Catalysed by phosphopantothenoylcysteine decarboxylase / phosphopantothenate---cysteine ligase: BH708_01875.
  (R)-4'-Phosphopantothenoyl-L-cysteine => Pantetheine 4'-phosphate. (R)-4'-Phosphopantothenoyl-L-cysteine <=> Pantetheine 4'-phosphate + CO2 (R03269, EC 4.1.1.36). Catalysed by phosphopantothenoylcysteine decarboxylase / phosphopantothenate---cysteine ligase: BH708_01875.
  N-Carbamoyl-L-aspartate => (S)-Dihydroorotate. (S)-Dihydroorotate + H2O <=> N-Carbamoyl-L-aspartate (R01993, EC 3.5.2.3). Catalysed by dihydroorotase: BH708_01835.
  L-Valine <=> 3-Methyl-2-oxobutanoic acid. L-Valine + 2-Oxoglutarate <=> 3-Methyl-2-oxobutanoic acid + L-Glutamate (R01214, EC 2.6.1.42). Catalysed by branched-chain amino acid aminotransferase: BH708_05365.
  L-Aspartate => beta-Alanine. L-Aspartate <=> beta-Alanine + CO2 (R00489, EC 4.1.1.11). Catalysed by aspartate 1-decarboxylase: BH708_00720.
  GTP => (8S)-3',8-Cyclo-7,8-dihydroguanosine 5'-triphosphate. GTP + S-Adenosyl-L-methionine + Reduced acceptor <=> (8S)-3',8-Cyclo-7,8-dihydroguanosine 5'-triphosphate + 5'-Deoxyadenosine + L-Methionine + Acceptor (R09394, EC 4.1.99.22). Catalysed by GTP 3',8-cyclase: BH708_18095.
  3-Aminopropanal => beta-Alanine. 3-Aminopropanal + NAD+ + H2O <=> beta-Alanine + NADH + H+ (R00904, EC 1.2.1.3). Catalysed by aldehyde dehydrogenase (NAD+): BH708_14650.
  Tetrahydrofolate => 5,10-Methylenetetrahydrofolate. 5,10-Methylenetetrahydrofolate + Glycine + H2O <=> Tetrahydrofolate + L-Serine (R00945, EC 2.1.2.1). Catalysed by glycine hydroxymethyltransferase: BH708_06905.
  D-Ribose 5-phosphate + D-Glyceraldehyde 3-phosphate + L-Glutamine => Pyridoxal phosphate. D-Ribose 5-phosphate + D-Glyceraldehyde 3-phosphate + L-Glutamine <=> Pyridoxal phosphate + L-Glutamate + 3 H2O + Orthophosphate (R10089, EC 4.3.3.6). Catalysed by pyridoxal 5'-phosphate synthase pdxT subunit: BH708_13515.
  7,8-Dihydroneopterin 3'-triphosphate => 7,8-Dihydroneopterin. 7,8-Dihydroneopterin 3'-triphosphate + 3 H2O <=> 7,8-Dihydroneopterin + 3 Orthophosphate (R04620, EC 3.1.3.1). Catalysed by alkaline phosphatase D: BH708_07765.
  Phylloquinone => Phylloquinol. Phylloquinone + NADH + H+ <=> Phylloquinol + NAD+ (R03816, EC 1.6.5.2). Catalysed by NAD(P)H dehydrogenase (quinone): BH708_01295, BH708_15585; NAD(P)H dehydrogenase (quinone): BH708_08855, BH708_11190.
  Heme => Heme O. Heme + H2O + trans,trans-Farnesyl diphosphate <=> Heme O + Diphosphate (R07411, EC 2.5.1.141). Catalysed by heme o synthase: BH708_02175.
  Heme O => Heme A. Heme O + H2O + 2 Acceptor <=> Heme A + 2 Reduced acceptor (R07412, EC 1.17.99.9). Catalysed by heme a synthase: BH708_01750.
  GTP => 7,8-Dihydroneopterin 3'-triphosphate. GTP + H2O <=> 7,8-Dihydroneopterin 3'-triphosphate + Formate (R00424, EC 3.5.4.16). Catalysed by GTP cyclohydrolase IA: BH708_00845.
  Menaquinone => Menaquinol. Menaquinone + H+ + NADH <=> Menaquinol + NAD+ (R02964, EC 1.6.5.2). Catalysed by NAD(P)H dehydrogenase (quinone): BH708_01295, BH708_15585; NAD(P)H dehydrogenase (quinone): BH708_08855, BH708_11190.
  Tetrahydrofolate <=> THF-L-glutamate. ATP + Tetrahydrofolate + L-Glutamate <=> ADP + Orthophosphate + THF-L-glutamate (R00942, EC 6.3.2.17). Catalysed by dihydrofolate synthase / folylpolyglutamate synthase: BH708_18705.
  Enzyme N6-(dihydrolipoyl)lysine <=> Enzyme N6-(lipoyl)lysine. Enzyme N6-(dihydrolipoyl)lysine + NAD+ <=> Enzyme N6-(lipoyl)lysine + NADH + H+ (R07618, EC 1.8.1.4). Catalysed by dihydrolipoyl dehydrogenase: BH708_03655.
  Pyridoxal <=> Pyridoxal phosphate. ATP + Pyridoxal <=> ADP + Pyridoxal phosphate (R00174, EC 2.7.1.35). Catalysed by pyridoxine kinase: BH708_12105.
  L-Methionine => S-Adenosyl-L-methionine. Orthophosphate + Diphosphate + S-Adenosyl-L-methionine <=> ATP + L-Methionine + H2O (R00177, EC 2.5.1.6). Catalysed by S-adenosylmethionine synthetase: BH708_01880.
  Pyridoxine <=> Pyridoxine phosphate. ATP + Pyridoxine <=> ADP + Pyridoxine phosphate (R01909, EC 2.7.1.35). Catalysed by pyridoxine kinase: BH708_12105.
  Retinol <=> Retinal. Retinol + NAD+ <=> Retinal + NADH + H+ (R02124, EC 1.1.1.105). Catalysed by all-trans-retinol dehydrogenase (NAD+): BH708_01045.
  L-Cysteine => [Enzyme]-S-sulfanylcysteine. [Enzyme]-cysteine + L-Cysteine <=> [Enzyme]-S-sulfanylcysteine + L-Alanine (R07460, EC 2.8.1.7). Catalysed by cysteine desulfurase: BH708_05485, BH708_15305.
  Octanoic acid => [Lipoyl-carrier protein E2]-N6-octanoyl-L-lysine. ATP + Octanoic acid + Lipoyl-carrier protein E2 <=> [Lipoyl-carrier protein E2]-N6-octanoyl-L-lysine + AMP + Diphosphate (R12429, EC 6.3.1.20). Catalysed by lipoate---protein ligase: BH708_18640.
  THF-polyglutamate <=> THF-polyglutamate. ATP + THF-polyglutamate(n) + L-Glutamate <=> ADP + Orthophosphate + THF-polyglutamate(n+1) (R04241, EC 6.3.2.17). Catalysed by dihydrofolate synthase / folylpolyglutamate synthase: BH708_18705.

## Modules complete in this genome
  Coenzyme A biosynthesis, pantothenate => CoA (M00120)
